One subsystem of EMBL GEMs Bacillus thermoamylovorans 1A1, a genome-scale metabolic model of Bacillus thermoamylovorans 1A1: 35 reactions and 27 genes.
The model file names no subsystems; reactions are grouped by the subsystem or pathway that their identifiers have in BiGG, VMH, KEGG or MetaCyc, so a group may be only a fragment of its pathway.

1. 4 aminobutyrate reversible transport in via proton symport
   4-Aminobutanoate [extracellular space] + H+ [extracellular space] <=> 4-Aminobutanoate [cytosol] + H+ [cytosol]
   Genes: WP_072012634.1

2. Acetoacetate transport via proton symport
   Acetoacetate [extracellular space] + H+ [extracellular space] <=> Acetoacetate [cytosol] + H+ [cytosol]
   Genes: WP_034768753.1

3. Acetaldehyde reversible transport
   Acetaldehyde [extracellular space] <=> Acetaldehyde [cytosol]
   Genes: none (spontaneous)

4. L alanine reversible transport via proton symport
   L-Alanine [extracellular space] + H+ [extracellular space] <=> L-Alanine [cytosol] + H+ [cytosol]
   Genes: WP_034767297.1 or WP_034768671.1

5. D arabinose reversible transport
   D Arabinose [extracellular space] <=> D Arabinose [cytosol]

6. L arganine reversible transport via proton symport
   L-Arginine [extracellular space] + H+ [extracellular space] => L-Arginine [cytosol] + H+ [cytosol]
   Genes: WP_034768872.1 or WP_072012634.1

7. Butyrate transport via proton symport, reversible
   Butyrate (n-C4:0) [extracellular space] + H+ [extracellular space] <=> Butyrate (n-C4:0) [cytosol] + H+ [cytosol]
   Genes: WP_034768753.1

8. Benzoate transport (diffusion)
   Benzoate [extracellular space] <=> Benzoate [cytosol]
   Genes: none (spontaneous)

9. Lysine/Cadaverine antiporter
   1,5-Diaminopentane [cytosol] + H+ [extracellular space] + L-Lysine [extracellular space] => H+ [cytosol] + L-Lysine [cytosol] + 1,5-Diaminopentane [extracellular space]

10. CO2 transporter via diffusion
   CO2 [extracellular space] <=> CO2 [cytosol]
   Genes: none (spontaneous)

11. D lactate transport via proton symport
   H+ [extracellular space] + D-Lactate [extracellular space] <=> H+ [cytosol] + D-Lactate [cytosol]

12. Ethanolamine transport via diffusion  extracellular
   Ethanolamine [extracellular space] <=> Ethanolamine [cytosol]

13. D-glucose transport in via proton symport
   D-Glucose [extracellular space] + H+ [extracellular space] => D-Glucose [cytosol] + H+ [cytosol]
   Genes: WP_081912401.1

14. Glyceraldehyde facilitated diffusion
   D-Glyceraldehyde [extracellular space] <=> D-Glyceraldehyde [cytosol]
   Genes: WP_034772874.1

15. Glycerol transport via channel
   Glycerol [cytosol] <=> Glycerol [extracellular space]
   Genes: WP_034772874.1

16. Glycine reversible transport via proton symport
   Glycine [extracellular space] + H+ [extracellular space] <=> Glycine [cytosol] + H+ [cytosol]
   Genes: WP_034767297.1

17. Guanine reversible transport via proton symport
   Guanine [extracellular space] + H+ [extracellular space] => Guanine [cytosol] + H+ [cytosol]
   Genes: WP_034767890.1 or WP_034767937.1

18. H2O transport via diffusion
   H2O [extracellular space] <=> H2O [cytosol]
   Genes: none (spontaneous)

19. H2St
   Hydrogen sulfide [extracellular space] <=> Hydrogen sulfide [cytosol]
   Genes: none (spontaneous)

20. Hypoxanthine reversible transport via proton symport
   H+ [extracellular space] + Hypoxanthine [extracellular space] => H+ [cytosol] + Hypoxanthine [cytosol]
   Genes: WP_034767890.1 or WP_034767937.1

21. Potassium reversible transport  via proton symport
   H+ [extracellular space] + Potassium [extracellular space] => H+ [cytosol] + Potassium [cytosol]
   Genes: WP_034769473.1 or (WP_034769428.1 and WP_034769473.1)

22. Melibiose transport in via symport
   H+ [extracellular space] + Melibiose [extracellular space] => H+ [cytosol] + Melibiose [cytosol]

23. Sodium proton antiporter  HNA is 11
   Sodium [cytosol] + H+ [extracellular space] => H+ [cytosol] + Sodium [extracellular space]
   Genes: WP_034772060.1 or WP_034772063.1 or WP_034772065.1 or WP_034772067.1 or WP_034772069.1 or WP_034772071.1 or WP_034772073.1 or WP_034772714.1

24. Ammonia reversible transport
   Ammonium [extracellular space] <=> Ammonium [cytosol]
   Genes: WP_034768276.1 (can also be spontaneous)

25. NO transport (diffusion)
   Nitric oxide [extracellular space] <=> Nitric oxide [cytosol]

26. O2 transport  diffusion
   O2 [extracellular space] <=> O2 [cytosol]
   Genes: none (spontaneous)

27. Phosphate reversible transport via symport
   H+ [extracellular space] + Phosphate [extracellular space] <=> H+ [cytosol] + Phosphate [cytosol]
   Genes: WP_034767585.1 or WP_034768498.1

28. Pantothenate reversible transport via proton symport
   H+ [extracellular space] + (R)-Pantothenate [extracellular space] <=> H+ [cytosol] + (R)-Pantothenate [cytosol]
   Genes: WP_034773427.1

29. Pantothenate sodium symporter
   Sodium [extracellular space] + (R)-Pantothenate [extracellular space] <=> Sodium [cytosol] + (R)-Pantothenate [cytosol]
   Genes: WP_034767616.1

30. L proline reversible transport via proton symport
   H+ [extracellular space] + L-Proline [extracellular space] <=> H+ [cytosol] + L-Proline [cytosol]
   Genes: WP_034771930.1 or WP_034772921.1 or WP_072012634.1

31. Na+/Proline-L symporter
   Sodium [extracellular space] + L-Proline [extracellular space] => Sodium [cytosol] + L-Proline [cytosol]
   Genes: WP_034771930.1 or WP_034772921.1

32. Spermidine transport out via proton antiport
   Spermidine [cytosol] + H+ [extracellular space] => H+ [cytosol] + Spermidine [extracellular space]
   Genes: WP_034767467.1

33. Succinate transport via proton symport
   H+ [extracellular space] + Succinate [extracellular space] <=> H+ [cytosol] + Succinate [cytosol]

34. Thiamine transport in via proton symport
   H+ [extracellular space] + Thiamin [extracellular space] => H+ [cytosol] + Thiamin [cytosol]

35. Urea transport via facilitate diffusion
   Urea [extracellular space] <=> Urea [cytosol]
   Genes: WP_034772874.1

Subsystem: Transport, extracellular